AGORA2 Salmonella enterica subsp enterica serovar Typhimurium str STm9: Vitamin B12 metabolism
Organism: Salmonella enterica subsp enterica serovar Typhimurium str STm9
36 reactions and 30 genes.

- ATP + Cobinamide + proton ⇌ Adenosyl cobinamide + triphosphate(5-) in the cytosol. Cobinamide adenyltransferase (EC 2.5.1.17), encoded by B577_RS28730.
- Adenosyl cobinamide + ATP → Adenosyl cobinamide phosphate + ADP + proton in the cytosol. Adenosyl cobinamide kinase (EC 2.7.1.156), encoded by B577_RS48270 or (B577_RS43475 or WP_000951812.1).
- Adenosyl cobinamide phosphate + GTP + proton → Adenosine-GDP-cobinamide + Diphosphate in the cytosol. Adenosyl cobinamide phosphate guanyltransferase (EC 2.7.1.156), encoded by 1218149.3.2036_35.peg.
- Adenosine-GDP-cobinamide + N1-(alpha-D-ribosyl)-5,6-dimethylbenzimidazole → Adenosylcobalamin + GMP + proton in the cytosol. Adenosylcobalamin 5-phosphate synthase (EC 3.1.3.73), encoded by 1218149.3.2035_37.peg.
- Adenosyl cobinamide + GTP → Adenosyl cobinamide phosphate + GDP + proton in the cytosol. Adenosyl cobinamide kinase (GTP) (EC 2.7.1.156), encoded by B577_RS48270 or (B577_RS43475 or WP_000951812.1).
- 2 Cob(I)alamin + proton + Nicotinamide adenine dinucleotide ⇌ 2 Cob(II)alamin + Nicotinamide adenine dinucleotide - reduced in the cytosol. NADH cobIIalamin oxidoreductase (EC 1.16.1.4), encoded by B577_RS48445.
- S-Adenosyl-L-methionine + cobalt-precorrin 3 → S-Adenosyl-L-homocysteine + cobalt-precorrin 4 in the cytosol. precorrin-3B C17-methyltransferase (EC 2.1.1.131), encoded by 1218149.3.2045_9_24.peg or 1218149.3.2046_9.peg.
- S-Adenosyl-L-methionine + Precorrin 1 ⇌ S-Adenosyl-L-homocysteine + dihydrosirohydrochlorin in the cytosol. S adenosyl L methionine precorrin 1 C methyltransferase, encoded by B577_RS31350.
- S-Adenosyl-L-methionine + Uroporphyrinogen III ⇌ S-Adenosyl-L-homocysteine + proton + Precorrin 1 in the cytosol. S adenosyl L methionine uroporphyrinogen III C methyltransferase, encoded by B577_RS31350.
- S-Adenosyl-L-methionine + dihydrosirohydrochlorin → S-Adenosyl-L-homocysteine + proton + Precorrin 3 A in the cytosol. precorrin-2 C20-methyltransferase (EC 2.1.1.130), encoded by 1218149.3.2042.peg.
- dihydrosirohydrochlorin + Nicotinamide adenine dinucleotide → proton + Nicotinamide adenine dinucleotide - reduced + sirohydrochlorin in the cytosol. sirohydrochlorin dehydrogenase (NAD) (EC 1.3.1.76, 2.1.1.107), encoded by 1218149.3.3337_1.peg or 1218149.3.3337_1.peg.
- Co2+ + sirohydrochlorin → cobalt-precorrin 2 + proton in the cytosol. sirohydrochlorin cobaltochelatase, irreversible (EC 4.99.1.3), encoded by 1218149.3.2043_3.peg.
- Fe2+ + sirohydrochlorin → 3 proton + Siroheme in the cytosol. sirohydrochlorin ferrochelatase (EC 2.1.1.107, 1.3.1.76, 4.99.1.4), encoded by B577_RS31350 or B577_RS48305.
- S-Adenosyl-L-methionine + cobalt-precorrin 4 → S-Adenosyl-L-homocysteine + cobalt-precorrin 5 + proton in the cytosol. precorrin-4 C11-methyltransferase (EC 2.1.1.133), no gene assigned.
- S-Adenosyl-L-methionine + cobalt-precorrin 5 + Water → Acetaldehyde + S-Adenosyl-L-homocysteine + cobalt-precorrin 6 + proton in the cytosol. precorrin-5 C1-methyltransferase (EC 2.1.1.-), no gene assigned.
- cobalt-precorrin 6 + proton + Nicotinamide adenine dinucleotide phosphate - reduced → cobalt-dihydro-precorrin 6 + Nicotinamide adenine dinucleotide phosphate in the cytosol. precorrin-6A reductase (EC 1.3.1.54), encoded by 1218149.3.2044_15.peg.
- 2 S-Adenosyl-L-methionine + cobalt-dihydro-precorrin 6 → 2 S-Adenosyl-L-homocysteine + Carbon dioxide + cobalt-precorrin 8 + proton in the cytosol. precorrin-6Y C5,15-methyltransferase (decarboxylating) (EC 2.1.1.132), encoded by 1218149.3.2049_21.peg.
- cobalt-precorrin 8 ⇌ Cobyrinate in the cytosol. precorrin-8X methylmutase (EC 5.4.1.2), encoded by 1218149.3.2045_9_24.peg or 1218149.3.2051_24.peg.
- 2 ATP + Cobyrinate + 2 L-glutamine + Water → 2 ADP + Cob(II)yrinate a,c diamide + 2 L-glutamate + proton + Diphosphate in the cytosol. Cob(II)yrinate a,c-diamide synthase (glutamine-hydrolysing) (EC 6.3.1.-), encoded by 1218149.3.2053_27.peg.
- 2 Cob(II)yrinate a,c diamide + Nicotinamide adenine dinucleotide - reduced → 2 Cob(I)yrinate a,c diamide + proton + Nicotinamide adenine dinucleotide in the cytosol. cob(II)yrinic acid a,c-diamide reductase (EC 1.16.8.1), no gene assigned.
- ATP + Cob(I)yrinate a,c diamide + proton → Adenosyl cobyrinate diamide + triphosphate(5-) in the cytosol. cob(I)yrinic acid a,c-diamide adenosyltransferase (EC 2.5.1.17), encoded by 1218149.3.1670_31.peg or 1218149.3.2068_31.peg.
- Adenosyl cobyrinate diamide + 4 ATP + 4 L-glutamine + 4 Water → adenosyl-cobyric acid + 4 ADP + 4 L-glutamate + 4 proton + 4 hydrogenphosphate in the cytosol. adenosylcobyric acid synthase (glutamine-hydrolysing) (EC 6.3.5.10), encoded by 1218149.3.2037.peg.
- adenosyl-cobyric acid + 1-Aminopropan-2-ol + ATP → Adenosyl cobinamide + ADP + proton + hydrogenphosphate in the cytosol. adenosylcobinamide-phosphate synthase (EC 6.3.1.10), encoded by 1218149.3.1105.peg.
- adenosyl-cobyric acid + D-1-Aminopropan-2-ol O-phosphate + ATP → Adenosyl cobinamide phosphate + ADP + proton + hydrogenphosphate in the cytosol. adenosylcobinamide-phosphate synthase (EC 6.3.1.10), encoded by 1218149.3.2052.peg.
- S-Adenosyl-L-methionine + Cobalt-precorrin-5b → S-Adenosyl-L-homocysteine + cobalt-precorrin 6 in the cytosol. Precorrin-5 C1-methyltransferase, step 2, encoded by 1218149.3.2050_13.peg.
- 2 S-Adenosyl-L-methionine + Coproporphyrinogen III → 2 Carbon dioxide + 2 5-Deoxyadenosine + 2 L-methionine + Protoporphyrinogen IX in the cytosol. Oxygen Independent coproporphyrinogen-III oxidase (EC 1.3.99.22), encoded by B577_RS34865.
- 3 Fumarate + Protoporphyrinogen IX → Protoporphyrin + 3 Succinate in the cytosol. protoporphyrinogen oxidase (anaerobic) (EC 1.3.3.4), encoded by B577_RS42945.
- ATP + L-threonine → ADP + proton + L-Threonine O-3-phosphate in the cytosol. L threonine kinase (EC 2.7.1.177), no gene assigned.
- proton + L-Threonine O-3-phosphate → D-1-Aminopropan-2-ol O-phosphate + Carbon dioxide in the cytosol. threonine-phosphate decarboxylase (EC 4.1.1.81), encoded by 1218149.3.625.peg.
- S-Adenosyl-L-methionine + Precorrin 3B → S-Adenosyl-L-homocysteine + 3 proton + Precorrin 4 in the cytosol. precorrin-3B C17-methyltransferase (EC 2.1.1.131), encoded by 1218149.3.2045_9_24.peg or 1218149.3.2046_9.peg.
- S-Adenosyl-L-methionine + Precorrin 4 → S-Adenosyl-L-homocysteine + proton + Precorrin 5 in the cytosol. precorrin-4 C11-methyltransferase (EC 2.1.1.133), encoded by 1218149.3.2047.peg.
- proton + Nicotinamide adenine dinucleotide phosphate - reduced + Precorrin 6A → Nicotinamide adenine dinucleotide phosphate + Precorrin 6B in the cytosol. precorrin-6A reductase (EC 1.3.1.54), encoded by 1218149.3.2044_15.peg.
- 2 S-Adenosyl-L-methionine + Precorrin 6B → 2 S-Adenosyl-L-homocysteine + Carbon dioxide + 2 proton + Precorrin 8 in the cytosol. precorrin-6Y C5,15-methyltransferase (decarboxylating) (EC 2.1.1.132), encoded by 1218149.3.2048_17.peg.
- proton + Precorrin 8 → Hydrogenobyrinate in the cytosol. precorrin-8X methylmutase (EC 5.4.1.2), encoded by 1218149.3.2045_9_24.peg or 1218149.3.2051_24.peg.
- 2 ATP + 2 L-glutamine + Water + Hydrogenobyrinate → 2 ADP + 2 L-glutamate + proton + Hydrogenobyrinate a,c diamide + Diphosphate in the cytosol. Hydrogenobyrinate  <=> Hydrogenobyrinate a,c diamide (EC 6.3.5.9, 6.3.5.11), encoded by 1218149.3.2053_27.peg.
- N1-(5-Phospho-alpha-D-ribosyl)-5,6-dimethylbenzimidazole + Water → hydrogenphosphate + N1-(alpha-D-ribosyl)-5,6-dimethylbenzimidazole in the cytosol. alpha-ribazole 5-phosphate phosphatase (EC 3.1.3.-), encoded by B577_RS35455.

Genes: 1218149.3.2036_35.peg, 1218149.3.1105.peg, 1218149.3.2052.peg, 1218149.3.2037.peg, B577_RS48270, B577_RS43475, WP_000951812.1, 1218149.3.2035_37.peg, B577_RS28730, B577_RS48445, 1218149.3.2045_9_24.peg, 1218149.3.2046_9.peg, 1218149.3.2050_13.peg, 1218149.3.2049_21.peg, 1218149.3.2044_15.peg, 1218149.3.2051_24.peg, B577_RS34865, 1218149.3.1670_31.peg, 1218149.3.2068_31.peg, 1218149.3.2053_27.peg, B577_RS31350, 1218149.3.2047.peg, 1218149.3.2042.peg, 1218149.3.2048_17.peg, B577_RS42945, B577_RS35455, 1218149.3.2043_3.peg, 1218149.3.3337_1.peg, B577_RS48305, 1218149.3.625.peg